One subsystem of Saccha (anicetdji/metabolic-modelling), a genome-scale metabolic model of Escherichia coli str. K-12 substr. MG1655: 366 reactions and 299 genes (part 3 of 3).
The model file names no subsystems; reactions are grouped by the subsystem or pathway that their identifiers have in BiGG, VMH, KEGG or MetaCyc, so a group may be only a fragment of its pathway.

reaction | equation | compartment | EC | gene rule | PMID
Phosphatidylglycerophosphate transport via ABC system (n-C14:1, periplasm) | ATP [cytosol] + H2O [cytosol] + Phosphatidylglycerophosphate (ditetradec-7-enoyl, n-C14:1) [cytosol] → ADP [cytosol] + H+ [cytosol] + Phosphatidylglycerophosphate (ditetradec-7-enoyl, n-C14:1) [periplasm] + Phosphate [cytosol] | several | - | msbA [b0914] | -
Phosphatidylglycerophosphate transport via ABC system (n-C16:0, periplasm) | ATP [cytosol] + H2O [cytosol] + Phosphatidylglycerophosphate (dihexadecanoyl, n-C16:0) [cytosol] → ADP [cytosol] + H+ [cytosol] + Phosphatidylglycerophosphate (dihexadecanoyl, n-C16:0) [periplasm] + Phosphate [cytosol] | several | - | msbA [b0914] | -
Phosphatidylglycerophosphate transport via ABC system (n-C16:1, periplasm) | ATP [cytosol] + H2O [cytosol] + Phosphatidylglycerophosphate (dihexadec-9-enoyl, n-C16:1) [cytosol] → ADP [cytosol] + H+ [cytosol] + Phosphatidylglycerophosphate (dihexadec-9-enoyl, n-C16:1) [periplasm] + Phosphate [cytosol] | several | - | msbA [b0914] | -
Phosphatidylglycerophosphate transport via ABC system (n-C18:0, periplasm) | ATP [cytosol] + H2O [cytosol] + Phosphatidylglycerophosphate (dioctadecanoyl, n-C18:0) [cytosol] → ADP [cytosol] + H+ [cytosol] + Phosphatidylglycerophosphate (dioctadecanoyl, n-C18:0) [periplasm] + Phosphate [cytosol] | several | - | msbA [b0914] | -
Phosphatidylglycerophosphate transport via ABC system (n-C18:1, periplasm) | ATP [cytosol] + H2O [cytosol] + Phosphatidylglycerophosphate (dioctadec-11-enoyl, n-C18:1) [cytosol] → ADP [cytosol] + H+ [cytosol] + Phosphatidylglycerophosphate (dioctadec-11-enoyl, n-C18:1) [periplasm] + Phosphate [cytosol] | several | - | msbA [b0914] | -
Protoheme transport via ABC system (periplasm) | ATP [cytosol] + H2O [cytosol] + Protoheme [cytosol] → ADP [cytosol] + H+ [cytosol] + Protoheme [periplasm] + Phosphate [cytosol] | several | 3.6.3.41 | ccmD [b2198] and ccmC [b2199] and ccmE [b2197] and ccmB [b2200] and ccmA [b2201] | -
Pantothenate sodium symporter (periplasm) | Sodium [periplasm] + (R)-Pantothenate [periplasm] → Sodium [cytosol] + (R)-Pantothenate [cytosol] | several | - | panF [b3258] | -
Propanal transport via channel (periplasm) | Propanal [cytosol] ⇌ Propanal [periplasm] | several | - | - | -
Na+/Propionate symporter (periplasm) | Sodium [periplasm] + Propionate (n-C3:0) [periplasm] → Sodium [cytosol] + Propionate (n-C3:0) [cytosol] | several | - | putP [b1015] | -
3-phenylpropionate transport via proton symport, reversible (periplasm) | H+ [periplasm] + Phenylpropanoate [periplasm] ⇌ H+ [cytosol] + Phenylpropanoate [cytosol] | several | - | hcaT [b2536] | -
L-Prolinylglycine (Pro-Gly) transport via ABC system (periplasm) | ATP [cytosol] + H2O [cytosol] + L-Prolinylglycine [periplasm] → ADP [cytosol] + H+ [cytosol] + Phosphate [cytosol] + L-Prolinylglycine [cytosol] | several | - | dppA [b3544] and dppC [b3542] and dppF [b3540] and dppD [b3541] and dppB [b3543] | -
L-proline transport via ABC system (periplasm) | ATP [cytosol] + H2O [cytosol] + L-Proline [periplasm] → ADP [cytosol] + H+ [cytosol] + Phosphate [cytosol] + L-Proline [cytosol] | several | - | proV [b2677] and proW [b2678] and proX [b2679] | -
L-proline reversible transport via proton symport (periplasm) | H+ [periplasm] + L-Proline [periplasm] ⇌ H+ [cytosol] + L-Proline [cytosol] | several | - | proP [b4111] or proY [b0402] | -
Na+/Proline-L symporter (periplasm) | Sodium [periplasm] + L-Proline [periplasm] → Sodium [cytosol] + L-Proline [cytosol] | several | - | putP [b1015] | -
Psicoselysine transport via proton symport (periplasm) | H+ [periplasm] + Psicoselysine [periplasm] → H+ [cytosol] + Psicoselysine [cytosol] | several | - | frlA [b3370] | -
Pseudouridine transport via permease | Pseudouridine [periplasm] → Pseudouridine [cytosol] | several | - | psuT [b2164] | -
Putrescine transport via ABC system (periplasm) | ATP [cytosol] + H2O [cytosol] + Putrescine [periplasm] → ADP [cytosol] + H+ [cytosol] + Phosphate [cytosol] + Putrescine [cytosol] | several | 3.6.3.31 | (potF [b0854] and potG [b0855] and potI [b0857] and potH [b0856]) or (ydcS [b1440] and ydcU [b1442] and ydcT [b1441] and ydcV [b1443]) or (potB [b1125] and potA [b1126] and potC [b1124] and potD [b1123]) | -
Putrescine/ornithine antiporter (periplasm) | Ornithine [cytosol] + Putrescine [periplasm] ⇌ Ornithine [periplasm] + Putrescine [cytosol] | several | - | potE [b0692] | -
Arginine/ornithine antiporter (periplasm) | L-Arginine [periplasm] + Ornithine [cytosol] ⇌ L-Arginine [cytosol] + Ornithine [periplasm] | several | - | ydgI [b1605] | -
Arginine/agmatine antiport (periplasm) | Agmatine [cytosol] + L-Arginine [periplasm] ⇌ Agmatine [periplasm] + L-Arginine [cytosol] | several | - | adiC [b4115] | -
L-arginine transport out via proton antiport (cytoplasm to periplasm) | L-Arginine [cytosol] + H+ [periplasm] → L-Arginine [periplasm] + H+ [cytosol] | several | - | argO [b2923] | -
L-arginine transport via ABC system (periplasm) | L-Arginine [periplasm] + ATP [cytosol] + H2O [cytosol] → ADP [cytosol] + L-Arginine [cytosol] + H+ [cytosol] + Phosphate [cytosol] | several | 3.6.3.21 | (hisQ [b2308] and hisP [b2306] and argT [b2310] and hisM [b2307]) or (artP [b0864] and artJ [b0860] and artI [b0863] and artQ [b0862] and artM [b0861]) | -
Ornithine transport via ABC system (periplasm) | ATP [cytosol] + H2O [cytosol] + Ornithine [periplasm] → ADP [cytosol] + H+ [cytosol] + Ornithine [cytosol] + Phosphate [cytosol] | several | 3.6.3.21 | hisM [b2307] and hisQ [b2308] and hisP [b2306] and argT [b2310] | -
Putrescine transport in via proton symport | H+ [periplasm] + Putrescine [periplasm] → H+ [cytosol] + Putrescine [cytosol] | several | - | potE [b0692] or puuP [b1296] or plaP [b2014] | -
Transport of poly-?-1,6-N-acetyl-D-glucosamine (poly-?-1,6-N-acetyl-D-glucosamine synthase) | Poly-?-1,6-N-acetyl-D-glucosamine [cytosol] → Poly-?-1,6-N-acetyl-D-glucosamine [periplasm] | several | - | pgaD [b1021] and pgaC [b1022] | -
Pyridoxamine import | Pyridoxamine [periplasm] → Pyridoxamine [cytosol] | several | - | - | -
Pyridoxine import | Pyridoxine [periplasm] → Pyridoxine [cytosol] | several | - | - | -
Pyridoxal import | Pyridoxal [periplasm] → Pyridoxal [cytosol] | several | - | - | -
Quinate transport (periplasm) | Quinate [periplasm] ⇌ Quinate [cytosol] | several | - | - | -
D-ribose transport via ABC system (periplasm) | ATP [cytosol] + H2O [cytosol] + D-Ribose [periplasm] → ADP [cytosol] + H+ [cytosol] + Phosphate [cytosol] + D-Ribose [cytosol] | several | 3.6.3.17 | (ytfT [b4230] and ytfQ [b4227] and ytfR [b4485] and yjfF [b4231]) or (rbsC [b3750] and rbsB [b3751] and rbsA [b3749] and rbsD [b3748]) or (alsB [b4088] and alsC [b4086] and alsA [b4087]) | -
L-rhamnose transport via proton symport (periplasm) | H+ [periplasm] + L-Rhamnose [periplasm] → H+ [cytosol] + L-Rhamnose [cytosol] | several | - | rhaT [b3907] | -
D-sorbitol transport via PEP:Pyr PTS (periplasm) | Phosphoenolpyruvate [cytosol] + D-Sorbitol [periplasm] → Pyruvate [cytosol] + D-Sorbitol 6-phosphate [cytosol] | several | - | ptsI [b2416] and srlB [b2704] and srlE [b2703] and srlA [b2702] and ptsH [b2415] | - Closed in the default model.
Shikimate transport in via proton symport (periplasm) | H+ [periplasm] + Shikimate [periplasm] → H+ [cytosol] + Shikimate [cytosol] | several | - | shiA [b1981] | -
Sulfoquinovose transporter | Sulphoquinovose [periplasm] → Sulphoquinovose [cytosol] | several | - | yihO [b3876] | -
Sucrose transport via PEP:Pyr  (periplasm) | Phosphoenolpyruvate [cytosol] + Sucrose [periplasm] → Pyruvate [cytosol] + Sucrose 6-phosphate [cytosol] | several | - | crr [b2417] and ptsH [b2415] and ptsI [b2416] and murP [b2429] | - Closed in the default model.
Sulfoacetate transport via ABC system (periplasm) | ATP [cytosol] + H2O [cytosol] + Sulfoacetate [periplasm] → ADP [cytosol] + H+ [cytosol] + Phosphate [cytosol] + Sulfoacetate [cytosol] | several | - | ssuC [b0934] and ssuB [b0933] and ssuA [b0936] | -
D-tartrate transport via proton symport (3 H) (periplasm) | 3 H+ [periplasm] + D-tartrate [periplasm] → 3 H+ [cytosol] + D-tartrate [cytosol] | several | - | dcuB [b4123] | -
Taurine transport via ABC system (periplasm) | ATP [cytosol] + H2O [cytosol] + Taurine [periplasm] → ADP [cytosol] + H+ [cytosol] + Phosphate [cytosol] + Taurine [cytosol] | several | 3.6.3.36 | tauA [b0365] and tauC [b0367] and tauB [b0366] | -
Thiol:disulfide reductase (DsbC) | Protein disulfide isomerase II (oxidized) [periplasm] + Fused thiol:disulfide interchange protein (reduced) [cytosol] → Protein disulfide isomerase II (reduced) [periplasm] + Fused thiol:disulfide interchange protein (oxidized) [cytosol] | several | - | dsbC [b2893] and dsbD [b4136] | -
Thiol:disulfide reductase (DsbG) | Fused thiol:disulfide interchange protein (reduced) [cytosol] + Periplasmic disulfide isomerase/thiol-disulphide oxidase (oxidized) [periplasm] → Fused thiol:disulfide interchange protein (oxidized) [cytosol] + Periplasmic disulfide isomerase/thiol-disulphide oxidase (reduced) [periplasm] | several | - | dsbG [b0604] and dsbD [b4136] | -
Thymidine transport in via proton symport (periplasm) | H+ [periplasm] + Thymidine [periplasm] → H+ [cytosol] + Thymidine [cytosol] | several | - | nupG [b2964] or nupC [b2393] | -
Thymidine transport in via proton symport (periplasm) | H+ [periplasm] + Thymidine [periplasm] ⇌ H+ [cytosol] + Thymidine [cytosol] | several | - | xapB [b2406] | -
Thiamine transport via ABC system (periplasm) | ATP [cytosol] + H2O [cytosol] + Thiamin [periplasm] → ADP [cytosol] + H+ [cytosol] + Phosphate [cytosol] + Thiamin [cytosol] | several | - | thiQ [b0066] and thiB [b0068] and thiP [b0067] | -
Thymine transport out via proton antiport (periplasm) | H+ [periplasm] + Thymine [cytosol] → H+ [cytosol] + Thymine [periplasm] | several | - | - | -
Trehalose transport via PEP:Pyr PTS (periplasm) | Phosphoenolpyruvate [cytosol] + Trehalose [periplasm] → Pyruvate [cytosol] + Alpha,alpha'-Trehalose 6-phosphate [cytosol] | several | 2.7.1.69 | crr [b2417] and treB [b4240] and ptsI [b2416] and ptsH [b2415] | - Closed in the default model.
Uric acid transporter | H+ [periplasm] + Urate [periplasm] → H+ [cytosol] + Urate [cytosol] | several | - | uacT [b2888] | -
Urea transport via facilitate diffusion (periplasm) | Urea [periplasm] ⇌ Urea [cytosol] | several | - | glpF [b3927] | -
Uridine transport in via proton symport (periplasm) | H+ [periplasm] + Uridine [periplasm] → H+ [cytosol] + Uridine [cytosol] | several | - | nupG [b2964] or nupC [b2393] | -
Uridine transport in via proton symport (periplasm) | H+ [periplasm] + Uridine [periplasm] ⇌ H+ [cytosol] + Uridine [cytosol] | several | - | xapB [b2406] | -
Xanthine transport in via proton symport (periplasm) | H+ [periplasm] + Xanthine [periplasm] → H+ [cytosol] + Xanthine [cytosol] | several | - | xanQ [b2882] or xanP [b3654] or uacT [b2888] | -
Xanthine reversible transport (periplasm) | Xanthine [periplasm] ⇌ Xanthine [cytosol] | several | - | - | -
Xanthosine transport via proton symport (periplasm) | H+ [periplasm] + Xanthosine [periplasm] ⇌ H+ [cytosol] + Xanthosine [cytosol] | several | - | xapB [b2406] | -
L-xylulose transport in via proton symport (periplasm) | H+ [periplasm] + L-Xylulose [periplasm] → H+ [cytosol] + L-Xylulose [cytosol] | several | - | yiaM [b3577] and yiaN [b3578] and yiaO [b3579] | -
D-xylose transport via ABC system (periplasm) | ATP [cytosol] + H2O [cytosol] + D-Xylose [periplasm] → ADP [cytosol] + H+ [cytosol] + Phosphate [cytosol] + D-Xylose [cytosol] | several | - | xylH [b3568] and xylF [b3566] and xylG [b3567] | -
D-xylose transport in via proton symport (periplasm) | H+ [periplasm] + D-Xylose [periplasm] → H+ [cytosol] + D-Xylose [cytosol] | several | - | xylE [b4031] | -
Autoinducer-2 ABC transporter | ATP [cytosol] + H2O [cytosol] + (2R,4S)-2-methyl-2,3,3,4-tetrahydroxytetrahydrofuran [periplasm] → ADP [cytosol] + H+ [cytosol] + (2R,4S)-2-methyl-2,3,3,4-tetrahydroxytetrahydrofuran [cytosol] + Phosphate [cytosol] | several | - | lsrB [b1516] and lsrA [b1513] and lsrD [b1515] and lsrC [b1514] | -
Quorum signal AI-2 exporter | (2R,4S)-2-methyl-2,3,3,4-tetrahydroxytetrahydrofuran [cytosol] → (2R,4S)-2-methyl-2,3,3,4-tetrahydroxytetrahydrofuran [periplasm] | several | - | tqsA [b1601] | -
L-alanine transport via ABC system (periplasm) | L-Alanine [periplasm] + ATP [cytosol] + H2O [cytosol] → ADP [cytosol] + L-Alanine [cytosol] + H+ [cytosol] + Phosphate [cytosol] | several | - | livF [b3454] and livM [b3456] and livG [b3455] and livJ [b3460] and livH [b3457] | -
L-alanine export via facilited diffusion | L-Alanine [cytosol] → L-Alanine [periplasm] | several | - | alaE [b2670] | -
L-alanine transport in via proton symport (periplasm) | L-Alanine [periplasm] + H+ [periplasm] → L-Alanine [cytosol] + H+ [cytosol] | several | - | cycA [b4208] or dtpC [b4130] | -
L-alanine transport in via sodium symport (periplasm) | L-Alanine [periplasm] + Sodium [periplasm] → L-Alanine [cytosol] + Sodium [cytosol] | several | - | yaaJ [b0007] | -
L-arabinose transport via ABC system (periplasm) | L-Arabinose [periplasm] + ATP [cytosol] + H2O [cytosol] → ADP [cytosol] + L-Arabinose [cytosol] + H+ [cytosol] + Phosphate [cytosol] | several | 3.6.3.17 | araH [b4460] and araF [b1901] and araG [b1900] | -
L-arabinose transport via proton symport (periplasm) | L-Arabinose [periplasm] + H+ [periplasm] ⇌ L-Arabinose [cytosol] + H+ [cytosol] | several | - | araE [b2841] | -
L-arabinose transport via proton antiport (periplasm) | L-Arabinose [cytosol] + H+ [periplasm] → L-Arabinose [periplasm] + H+ [cytosol] | several | - | ydeA [b1528] | -
Lysine/Cadaverine antiporter (periplasm) | 1,5-Diaminopentane [cytosol] + H+ [periplasm] + L-Lysine [periplasm] → 1,5-Diaminopentane [periplasm] + H+ [cytosol] + L-Lysine [cytosol] | several | - | cadB [b4132] | -
L-lysine transport out via proton antiport (cytoplasm to periplasm) | H+ [periplasm] + L-Lysine [cytosol] → H+ [cytosol] + L-Lysine [periplasm] | several | - | argO [b2923] or lysO [b0874] | -
L-lysine transport via ABC system (periplasm) | ATP [cytosol] + H2O [cytosol] + L-Lysine [periplasm] → ADP [cytosol] + H+ [cytosol] + L-Lysine [cytosol] + Phosphate [cytosol] | several | 3.6.3.21 | hisQ [b2308] and hisP [b2306] and argT [b2310] and hisM [b2307] | -
L-lysine transport in via proton symport (periplasm) | H+ [periplasm] + L-Lysine [periplasm] → H+ [cytosol] + L-Lysine [cytosol] | several | - | lysP [b2156] | -
Choline transport via ABC system (periplasm) | ATP [cytosol] + Choline [periplasm] + H2O [cytosol] → ADP [cytosol] + Choline [cytosol] + H+ [cytosol] + Phosphate [cytosol] | several | - | yehX [b2129] and yehW [b2128] and osmF [b2131] and yehY [b2130] | -
Choline transport via proton antiport (periplasm) | Choline [cytosol] + H+ [periplasm] → Choline [periplasm] + H+ [cytosol] | several | - | emrE [b0543] | -
Choline transport via proton symport (periplasm) | Choline [periplasm] + H+ [periplasm] → Choline [cytosol] + H+ [cytosol] | several | - | betT [b0314] or yeaV [b1801] | -
D-carnitine transport via ABC system (periplasm) | ATP [cytosol] + D-Carnitine [periplasm] + H2O [cytosol] → ADP [cytosol] + D-Carnitine [cytosol] + H+ [cytosol] + Phosphate [cytosol] | several | - | proX [b2679] and proV [b2677] and proW [b2678] | -
D-carnitine outward transport (H+ antiport) | D-Carnitine [periplasm] + H+ [periplasm] ⇌ D-Carnitine [cytosol] + H+ [cytosol] | several | - | proP [b4111] | -
L-carnitine/D-carnitine antiporter (periplasm) | D-Carnitine [cytosol] + L-Carnitine [periplasm] → D-Carnitine [periplasm] + L-Carnitine [cytosol] | several | - | caiT [b0040] | -
L-cysteine export via ABC system (cytoplasm to periplasm) | ATP [cytosol] + L-Cysteine [cytosol] + H2O [cytosol] → ADP [cytosol] + L-Cysteine [periplasm] + H+ [cytosol] + Phosphate [cytosol] | several | 3.6.3.21 | cydD [b0887] and cydC [b0886] | -
L-cysteine uptake via ABC system (periplasm) | ATP [cytosol] + L-Cysteine [periplasm] + H2O [cytosol] → ADP [cytosol] + L-Cysteine [cytosol] + H+ [cytosol] + Phosphate [cytosol] | several | 3.6.3.21 | tcyL [b1918] and tcyJ [b1920] and tcyN [b1917] | -
L-cysteine export via facilitated transport | L-Cysteine [cytosol] → L-Cysteine [periplasm] | several | - | eamB [b2578] or eamA [b1533] | -
Formate transport via proton symport (uptake only, periplasm) | Formate [periplasm] + H+ [periplasm] → Formate [cytosol] + H+ [cytosol] | several | - | focA [b0904] or focB [b2492] | -
Formate transport via diffusion (cytoplasm to periplasm) | Formate [cytosol] → Formate [periplasm] | several | - | focA [b0904] or focB [b2492] | -
Glycine betaine transport via ABC system (periplasm) | ATP [cytosol] + Glycine betaine [periplasm] + H2O [cytosol] → ADP [cytosol] + Glycine betaine [cytosol] + H+ [cytosol] + Phosphate [cytosol] | several | - | (osmF [b2131] and yehX [b2129] and yehY [b2130] and yehW [b2128]) or (proV [b2677] and proX [b2679] and proW [b2678]) | -
Glycine betaine transport via proton antiport (periplasm) | Glycine betaine [cytosol] + H+ [periplasm] → Glycine betaine [periplasm] + H+ [cytosol] | several | - | emrE [b0543] | -
Glycine betaine transport via proton symport (periplasm) | Glycine betaine [periplasm] + H+ [periplasm] → Glycine betaine [cytosol] + H+ [cytosol] | several | - | yeaV [b1801] or proP [b4111] | -
Glycine transport in via proton symport (periplasm) | Glycine [periplasm] + H+ [periplasm] → Glycine [cytosol] + H+ [cytosol] | several | - | yeaV [b1801] or cycA [b4208] | -
Glycine transport via facillitated diffusion | Glycine [cytosol] ⇌ Glycine [periplasm] | several | - | glpF [b3927] | -
Glycine transport in via sodium symport (periplasm) | Glycine [periplasm] + Sodium [periplasm] → Glycine [cytosol] + Sodium [cytosol] | several | - | yaaJ [b0007] | -
Guanosine transport in via proton symport (periplasm) | Guanosine [periplasm] + H+ [periplasm] → Guanosine [cytosol] + H+ [cytosol] | several | - | nupG [b2964] | -
Guanosine transport out via proton antiport (periplasm) | Guanosine [cytosol] + H+ [periplasm] → Guanosine [periplasm] + H+ [cytosol] | several | - | nepI [b3662] | -
Glutathione export via ABC system (cytoplasm to periplasm) | ATP [cytosol] + Reduced glutathione [cytosol] + H2O [cytosol] → ADP [cytosol] + Reduced glutathione [periplasm] + H+ [cytosol] + Phosphate [cytosol] | several | - | cydC [b0886] and cydD [b0887] | -
Reduced glutathione via ABC system (periplasm) | ATP [cytosol] + Reduced glutathione [periplasm] + H2O [cytosol] → ADP [cytosol] + Reduced glutathione [cytosol] + H+ [cytosol] + Phosphate [cytosol] | several | - | gsiC [b0831] and gsiB [b0830] and gsiA [b0829] and gsiD [b0832] | -
L-isoleucine transport via ABC system (periplasm) | ATP [cytosol] + H2O [cytosol] + L-Isoleucine [periplasm] → ADP [cytosol] + H+ [cytosol] + L-Isoleucine [cytosol] + Phosphate [cytosol] | several | - | livM [b3456] and livG [b3455] and livJ [b3460] and livH [b3457] and livF [b3454] | -
L-isoleucine transport out via proton antiport (periplasm) | H+ [periplasm] + L-Isoleucine [cytosol] → H+ [cytosol] + L-Isoleucine [periplasm] | several | - | yjeH [b4141] | -
L-isoleucine reversible transport via proton symport (periplasm) | H+ [periplasm] + L-Isoleucine [periplasm] → H+ [cytosol] + L-Isoleucine [cytosol] | several | - | brnQ [b0401] | -
Indole transport via proton symport, irreversible (periplasm) | H+ [cytosol] + Indole [cytosol] → H+ [periplasm] + Indole [periplasm] | several | - | (acrF [b3266] and acrE [b3265]) and tolC [b3035] | -
Indole transport via proton symport, reversible (periplasm) | H+ [periplasm] + Indole [periplasm] → H+ [cytosol] + Indole [cytosol] | several | - | mtr [b3161] | -
Inosine transport in via proton symport (periplasm) | H+ [periplasm] + Inosine [periplasm] → H+ [cytosol] + Inosine [cytosol] | several | - | nupG [b2964] or xapB [b2406] or nupC [b2393] | -
Inosine transport out via proton antiport (perisplasm) | H+ [periplasm] + Inosine [cytosol] → H+ [cytosol] + Inosine [periplasm] | several | - | nepI [b3662] | -
Lactose transport via proton aniport (periplasm) | H+ [periplasm] + Lactose [cytosol] → H+ [cytosol] + Lactose [periplasm] | several | - | ydeA [b1528] or setB [b2170] or setA [b0070] | -
Lactose transport via proton symport (periplasm) | H+ [periplasm] + Lactose [periplasm] → H+ [cytosol] + Lactose [cytosol] | several | - | lacY [b0343] | -
L-leucine transport via ABC system (periplasm) | ATP [cytosol] + H2O [cytosol] + L-Leucine [periplasm] → ADP [cytosol] + H+ [cytosol] + L-Leucine [cytosol] + Phosphate [cytosol] | several | - | (livG [b3455] and livJ [b3460] and livH [b3457] and livF [b3454] and livM [b3456]) or (livK [b3458] and livM [b3456] and livG [b3455] and livH [b3457] and livF [b3454]) | -
L-leucine transport out via proton antiport (periplasm) | H+ [periplasm] + L-Leucine [cytosol] → H+ [cytosol] + L-Leucine [periplasm] | several | - | leuE [b1798] or yjeH [b4141] | -
L-leucine reversible transport via proton symport (periplasm) | H+ [periplasm] + L-Leucine [periplasm] → H+ [cytosol] + L-Leucine [cytosol] | several | - | brnQ [b0401] | -
Melibiose transport in via symport (periplasm) | H+ [periplasm] + Melibiose [periplasm] → H+ [cytosol] + Melibiose [cytosol] | several | - | melB [b4120] or lacY [b0343] | -
Melibiose transport in via antiport (periplasm) | H+ [periplasm] + Melibiose [cytosol] → H+ [cytosol] + Melibiose [periplasm] | several | - | ydeA [b1528] | -
L-methionine transport via ABC system (periplasm) | ATP [cytosol] + H2O [cytosol] + L-Methionine [periplasm] → ADP [cytosol] + H+ [cytosol] + L-Methionine [cytosol] + Phosphate [cytosol] | several | - | metI [b0198] and metQ [b0197] and metN [b0199] | -
L-methionine tranport out via proton antiport (periplasm) | H+ [periplasm] + L-Methionine [cytosol] → H+ [cytosol] + L-Methionine [periplasm] | several | - | leuE [b1798] or yjeH [b4141] | -
Manganese transport in via permease (no H+) | Manganese [cytosol] → Manganese [periplasm] | several | - | mntP [b1821] | -
Manganese (Mn+2) transport in via proton symport (periplasm) | H+ [periplasm] + Manganese [periplasm] → H+ [cytosol] + Manganese [cytosol] | several | - | mntH [b2392] | -
L-phenylalanine reversible transport via proton symport (periplasm) | H+ [periplasm] + L-Phenylalanine [periplasm] ⇌ H+ [cytosol] + L-Phenylalanine [cytosol] | several | - | pheP [b0576] or aroP [b0112] | -
L-phenylalanine transport out (periplasm) | L-Phenylalanine [cytosol] → L-Phenylalanine [periplasm] | several | - | yddG [b1473] | -
L-serine reversible transport via proton symport (periplasm) | H+ [periplasm] + L-Serine [periplasm] → H+ [cytosol] + L-Serine [cytosol] | several | - | sdaC [b2796] or tdcC [b3116] | -
L-serine export via facilitated transport | L-Serine [cytosol] → L-Serine [periplasm] | several | - | eamA [b1533] | -
L-serine via sodium symport (periplasm) | Sodium [periplasm] + L-Serine [periplasm] → Sodium [cytosol] + L-Serine [cytosol] | several | - | sstT [b3089] | -
Spermidine transport via ABC system (periplasm) | ATP [cytosol] + H2O [cytosol] + Spermidine [periplasm] → ADP [cytosol] + H+ [cytosol] + Phosphate [cytosol] + Spermidine [cytosol] | several | 3.6.3.31 | (potD [b1123] and potB [b1125] and potC [b1124] and potA [b1126]) or (ydcV [b1443] and ydcU [b1442] and ydcT [b1441] and ydcS [b1440]) | -
Spermidine transport out via proton antiport (periplasm) | H+ [periplasm] + Spermidine [cytosol] → H+ [cytosol] + Spermidine [periplasm] | several | - | mdtJ [b1600] and mdtI [b1599] | -
L-threonine transport via ABC system (periplasm) | ATP [cytosol] + H2O [cytosol] + L-Threonine [periplasm] → ADP [cytosol] + H+ [cytosol] + Phosphate [cytosol] + L-Threonine [cytosol] | several | - | livM [b3456] and livG [b3455] and livJ [b3460] and livH [b3457] and livF [b3454] | -
L-threonine efflux transport via proton antiport (periplasm) | H+ [periplasm] + L-Threonine [cytosol] → H+ [cytosol] + L-Threonine [periplasm] | several | - | rhtA [b0813] or rhtC [b3823] | -
L-threonine reversible transport via proton symport (periplasm) | H+ [periplasm] + L-Threonine [periplasm] → H+ [cytosol] + L-Threonine [cytosol] | several | - | tdcC [b3116] | -
L-threonine  via sodium symport (periplasm) | Sodium [periplasm] + L-Threonine [periplasm] → Sodium [cytosol] + L-Threonine [cytosol] | several | - | sstT [b3089] | -
L-tryptophan reversible transport via proton symport (periplasm) | H+ [periplasm] + L-Tryptophan [periplasm] ⇌ H+ [cytosol] + L-Tryptophan [cytosol] | several | - | mtr [b3161] or tnaB [b3709] or aroP [b0112] | -
L-tryptophan transport out (periplasm) | L-Tryptophan [cytosol] → L-Tryptophan [periplasm] | several | - | yddG [b1473] | -
L-tyrosine reversible transport via proton symport (periplasm) | H+ [periplasm] + L-Tyrosine [periplasm] ⇌ H+ [cytosol] + L-Tyrosine [cytosol] | several | - | tyrP [b1907] or aroP [b0112] | -
L-tyrosine transport out (periplasm) | L-Tyrosine [cytosol] → L-Tyrosine [periplasm] | several | - | yddG [b1473] | -
Uracil transport in via proton symport (periplasm) | H+ [periplasm] + Uracil [periplasm] → H+ [cytosol] + Uracil [cytosol] | several | - | uraA [b2497] or rutG [b1006] | -
Uracil export via facillitated diffusion (periplasm) | Uracil [cytosol] → Uracil [periplasm] | several | - | - | -
L-valine transport via ABC system (periplasm) | ATP [cytosol] + H2O [cytosol] + L-Valine [periplasm] → ADP [cytosol] + H+ [cytosol] + Phosphate [cytosol] + L-Valine [cytosol] | several | - | livH [b3457] and livM [b3456] and livJ [b3460] and livG [b3455] and livF [b3454] | -
L-valine transport out via proton antiport (periplasm) | H+ [periplasm] + L-Valine [cytosol] → H+ [cytosol] + L-Valine [periplasm] | several | - | (ygaH [b2683] and ygaZ [b2682]) or yjeH [b4141] | -
L-valine reversible transport via proton symport (periplasm) | H+ [periplasm] + L-Valine [periplasm] → H+ [cytosol] + L-Valine [cytosol] | several | - | brnQ [b0401] | -

Subsystem: Transport, Inner Membrane